AGORA2 Enterococcus faecium E0045: Exchange/demand reaction
Organism: Enterococcus faecium E0045
158 reactions and 115 genes.

- ATP + H2O => ADP + H+ + phosphate in the cytosol. Demand for ATP, Cytosolic, no gene assigned.
- => DNA replication in the cytosol. DNA replication, encoded by OG9_RS13475 and (OG9_RS15505 or OG9_RS08865) and OG9_RS14365 and unknown gene and OG9_RS11545 and unknown gene and OG9_RS11585 and OG9_RS16810 and OG9_RS11285 and OG9_RS13490 and (OG9_RS09155 or OG9_RS15440) and OG9_RS13485 and OG9_RS17795 and OG9_RS17820 and OG9_RS11335 and OG9_RS13470 and OG9_RS09160 and OG9_RS11290 and OG9_RS10790 and OG9_RS11550 and OG9_RS11480 and (OG9_RS13500 or OG9_RS17230) and (OG9_RS09405 or OG9_RS08455).
- => Protein biosynthesis in the cytosol. Protein biosynthesis, encoded by OG9_RS13835 and OG9_RS13730 and OG9_RS08175 and OG9_RS14110 and OG9_RS07675 and OG9_RS13350 and (OG9_RS14000 or OG9_RS13815) and OG9_RS13825 and OG9_RS13845 and OG9_RS13865 and OG9_RS08200 and OG9_RS13760 and OG9_RS13765 and OG9_RS15140 and OG9_RS16625 and OG9_RS13755 and OG9_RS13790 and OG9_RS13885 and OG9_RS14425 and OG9_RS13465 and OG9_RS12945 and OG9_RS13875 and OG9_RS16535 and OG9_RS14515 and OG9_RS07720 and OG9_RS13515 and OG9_RS17995 and OG9_RS13770 and OG9_RS10785 and OG9_RS16275 and OG9_RS13810 and OG9_RS18275 and unknown gene and OG9_RS13775 and OG9_RS13160 and OG9_RS08825 and OG9_RS13745 and OG9_RS16090 and OG9_RS07725 and OG9_RS13840 and OG9_RS13750 and OG9_RS12940 and OG9_RS13785 and OG9_RS13505 and OG9_RS16820 and OG9_RS16530 and OG9_RS13830 and (OG9_RS12985 or OG9_RS08675) and OG9_RS13800 and OG9_RS09170 and OG9_RS12340 and OG9_RS09165 and OG9_RS10615 and OG9_RS07955 and OG9_RS13805 and OG9_RS12935 and OG9_RS13495 and OG9_RS13820 and OG9_RS13725 and OG9_RS13870 and OG9_RS10620 and OG9_RS16935 and OG9_RS08800 and OG9_RS15480 and OG9_RS13780 and OG9_RS17885 and OG9_RS16960 and OG9_RS13155 and OG9_RS13795 and OG9_RS16265 and OG9_RS10610 and OG9_RS10335 and OG9_RS14510 and OG9_RS14250 and OG9_RS15540 and OG9_RS09175 and OG9_RS16635.
- => RNA transcription in the cytosol. RNA transcription, encoded by (OG9_RS17465 or OG9_RS16445) and OG9_RS12800 and OG9_RS13880 and OG9_RS11580 and OG9_RS11450 and OG9_RS16450 and OG9_RS14370 and unknown gene and OG9_RS08875 and OG9_RS12795 and OG9_RS08195 and OG9_RS13460 and unknown gene.
Boundary reactions, cytosol, leaves the system: 2-(Hydroxymethyl)phenol; 4-Hydroxy-benzyl alcohol; 5-deoxyribose; Hydroquinone; Sodium; teichuronic acid (GlcA + GalNac, 45 repeating unit).
Boundary reactions, cytosol, both ways: 4,5-dihydroxy-2,3-pentanedione; Produced biomass; Peptidoglycan polymer (n-1 subunits).
Boundary reactions, extracellular space, both ways: 1,2-Diacyl-sn-glycerol (dioctadecanoyl, n-C18:0); 1,5-Diaminopentane; 2-Oxobutanoate; L-dopa; 4-Aminobutanoate; 4-Amino-5-hydroxymethyl-2-methylpyrimidine; chenodeoxycholate; Acetate; Acetaldehyde; N-acetyl-D-glucosamine; (R)-Acetoin; Adenosine; Adenosylcobalamin; D-alanine; L-alanine; L-alanyl-L-aspartate; L-alanyl-L-glutamine; L-alanyl-L-glutamate; L-alanylglycine; L-alanyl-L-histidine; L-alanyl-L-leucine; L-alanyl-L-threonine; L-arabinose; Arabinotriose; Arbutin; L-arginine; Arsenobetaine; Biotin; calcium(2+); Cadmium; cellobiose; L-cysteinylglycine; Choline; Cholate; Choline sulfate; Chloride; Carbon dioxide; Co2+; L-Carnitine; crotonobetaine; Cu2+; Gemcitabine; 2,2-Difluorodeoxyuridine; glycochenodeoxycholate; 1,4-Dihydroxy-2-naphthoate; Dopamine; 2-deoxy-D-ribose; Ethanol; Fe2+; Fe3+; Ferrichrome; Folate; Formate; D-Fructose; D-Galactose; galactitol; D-Glucosamine; gamma-butyrobetaine; glycocholate; D-glucose; L-glutamine; L-glutamate; Glycine; Glycyl-L-asparagine; Glycyl-L-aspartate; glycine betaine; Glycerol; Gly-Cys; Glycyl-L-glutamine; Glycyl-L-glutamate; Glycylleucine; Glycyl-L-methionine; Glycylphenylalanine; Glycylproline; Glycyl-L-tyrosine; proton; Water; Hg2+; L-histidine; Hypoxanthine; L-isoleucine; potassium; Kestose (2 fru, 1 glc inulin-type fructo-oligosaccharide); Kestopentaose (4 fru, 1 glc inulin-type fructo-oligosaccharide); Kestotetraose (3 fru, 1 glc inulin-type fructo-oligosaccharide); D-lactate; L-lactate; Lactulose; Lactose; L-leucine; L-lysine; Maltose; Maltohexaose; maltotriose; D-Mannose; mannotriose (beta-1,4); D-Methionine; L-methionine; L-methionyl-L-alanine; L-methionine-R-sulfoxide; L-Methionine Sulfoxide; magnesium; Mn2+; D-Mannitol; Menaquinone 7; Menaquinone 8; Sodium; Nicotinate; Ammonium; Nitrite; O2; Ornithine; Lead; Protoheme; hydrogenphosphate; (R)-Pantothenate; L-proline; Putrescine; Ubiquinone-8; D-ribose; Riboflavin; Salicin; D-glucitol; D-serine; L-serine; Siroheme; sulfate; Spermidine; Stachyose; Succinate; Sucrose; Taurine; taurocholate; taurochenodeoxycholate; Thiamin; L-threonine; Trehalose; L-tryptophan; Tyramine; L-tyrosine; uracil; L-valine; Xanthine; aldehydo-D-xylose; Zinc.

Genes: OG9_RS13475, OG9_RS15505, OG9_RS08865, OG9_RS14365, OG9_RS11545, OG9_RS11585, OG9_RS16810, OG9_RS11285, OG9_RS13490, OG9_RS09155, OG9_RS15440, OG9_RS13485, OG9_RS17795, OG9_RS17820, OG9_RS11335, OG9_RS13470, OG9_RS09160, OG9_RS11290, OG9_RS10790, OG9_RS11550, OG9_RS11480, OG9_RS13500, OG9_RS17230, OG9_RS09405, OG9_RS08455, OG9_RS13835, OG9_RS13730, OG9_RS08175, OG9_RS14110, OG9_RS07675, OG9_RS13350, OG9_RS14000, OG9_RS13815, OG9_RS13825, OG9_RS13845, OG9_RS13865, OG9_RS08200, OG9_RS13760, OG9_RS13765, OG9_RS15140, OG9_RS16625, OG9_RS13755, OG9_RS13790, OG9_RS13885, OG9_RS14425, OG9_RS13465, OG9_RS12945, OG9_RS13875, OG9_RS16535, OG9_RS14515, OG9_RS07720, OG9_RS13515, OG9_RS17995, OG9_RS13770, OG9_RS10785, OG9_RS16275, OG9_RS13810, OG9_RS18275, OG9_RS13775, OG9_RS13160, OG9_RS08825, OG9_RS13745, OG9_RS16090, OG9_RS07725, OG9_RS13840, OG9_RS13750, OG9_RS12940, OG9_RS13785, OG9_RS13505, OG9_RS16820, OG9_RS16530, OG9_RS13830, OG9_RS12985, OG9_RS08675, OG9_RS13800, OG9_RS09170, OG9_RS12340, OG9_RS09165, OG9_RS10615, OG9_RS07955, OG9_RS13805, OG9_RS12935, OG9_RS13495, OG9_RS13820, OG9_RS13725, OG9_RS13870, OG9_RS10620, OG9_RS16935, OG9_RS08800, OG9_RS15480, OG9_RS13780, OG9_RS17885, OG9_RS16960, OG9_RS13155, OG9_RS13795, OG9_RS16265, OG9_RS10610, OG9_RS10335, OG9_RS14510, OG9_RS14250, OG9_RS15540, OG9_RS09175, OG9_RS16635, OG9_RS17465, OG9_RS16445, OG9_RS12800, OG9_RS13880, OG9_RS11580, OG9_RS11450, OG9_RS16450, OG9_RS14370, OG9_RS08875, OG9_RS12795, OG9_RS08195, OG9_RS13460